Carnitine shuttle in an organism or community that the file does not name
Subsystem of BC07LN_41 (blhansen/GEM_method_review), a genome-scale metabolic model of an organism or community that the file does not name. It holds 21 reactions and 6 genes.
The model file names no subsystems; reactions are grouped by the subsystem or pathway that their identifiers have in BiGG, VMH, KEGG or MetaCyc, so a group may be only a fragment of its pathway.

1. production of palmitoleoylcarnitine
   (R)-carnitine + (E)-hexadec-2-enoyl-CoA(4-) -> coenzyme A(4-) + O-palmitoleoylcarnitine  (cytoplasm)
   Genes: HGNC:18540 or HGNC:2328 or HGNC:2329

2. carnitine O-acetyltransferase, EC 2.3.1.7
   acetyl-CoA(4-) + (R)-carnitine <-> O-acetyl-L-carnitine + coenzyme A(4-)  (cytoplasm)
   Genes: HGNC:2342

3. carnitine C22:6 transferase
   docosahexaenoyl-CoA(4-) + (R)-carnitine -> cervonyl carnitine + coenzyme A(4-)  (cytoplasm)
   Genes: HGNC:18540 or HGNC:2328 or HGNC:2329

4. C226 transport into the mitochondria
   cervonyl carnitine [cytoplasm] -> cervonyl carnitine [mitochondrion]

5. C226 transport into the mitochondria
   cervonyl carnitine + coenzyme A(4-) -> docosahexaenoyl-CoA(4-) + (R)-carnitine  (mitochondrion)
   Genes: HGNC:2330

6. carnitine O-palmitoyltransferase
   (R)-carnitine + docosa-4,7,10,13,16-pentaenoyl coenzyme A -> coenzyme A(4-) + docosa-4,7,10,13,16-pentaenoyl carnitine  (cytoplasm)
   Genes: HGNC:18540 or HGNC:2328 or HGNC:2329

7. transport into the mitochondria (carnitine)
   docosa-4,7,10,13,16-pentaenoyl carnitine [cytoplasm] -> docosa-4,7,10,13,16-pentaenoyl carnitine [mitochondrion]
   Genes: HGNC:1421

8. carnitine transferase
   coenzyme A(4-) + docosa-4,7,10,13,16-pentaenoyl carnitine -> (R)-carnitine + docosa-4,7,10,13,16-pentaenoyl coenzyme A  (mitochondrion)
   Genes: HGNC:2330

9. carnitine O-palmitoyltransferase
   (R)-carnitine + linoelaidyl coenzyme A -> coenzyme A(4-) + O-linoelaidylcarnitine  (cytoplasm)
   Genes: HGNC:18540 or HGNC:2328 or HGNC:2329

10. carnitine O-palmitoyltransferase
   (R)-carnitine + linoleoyl-CoA -> coenzyme A(4-) + O-linoleoylcarnitine  (cytoplasm)
   Genes: HGNC:18540 or HGNC:2328 or HGNC:2329

11. transport into the mitochondria (carnitine)
   O-linoleoylcarnitine [cytoplasm] -> O-linoleoylcarnitine [mitochondrion]

12. carnitine transferase
   coenzyme A(4-) + O-linoleoylcarnitine -> (R)-carnitine + linoleoyl-CoA  (mitochondrion)
   Genes: HGNC:2330

13. carnitine O-palmitoyltransferase
   (R)-carnitine + alpha-linolenoyl-CoA -> coenzyme A(4-) + alpha-linolenyl carnitine  (cytoplasm)
   Genes: HGNC:18540 or HGNC:2328 or HGNC:2329

14. transport into the mitochondria (carnitine)
   alpha-linolenyl carnitine [cytoplasm] -> alpha-linolenyl carnitine [mitochondrion]
   Genes: HGNC:1421

15. carnitine transferase
   coenzyme A(4-) + alpha-linolenyl carnitine -> (R)-carnitine + alpha-linolenoyl-CoA  (mitochondrion)
   Genes: HGNC:2330

16. carnitine O-palmitoyltransferase
   (R)-carnitine + gamma-linolenoyl-CoA(4-) -> coenzyme A(4-) + gamma-linolenyl carnitine  (cytoplasm)
   Genes: HGNC:18540 or HGNC:2328 or HGNC:2329

17. transport into the mitochondria (carnitine)
   gamma-linolenyl carnitine [cytoplasm] -> gamma-linolenyl carnitine [mitochondrion]
   Genes: HGNC:1421

18. carnitine transferase
   coenzyme A(4-) + gamma-linolenyl carnitine -> (R)-carnitine + gamma-linolenoyl-CoA(4-)  (mitochondrion)
   Genes: HGNC:2330

19. carnitine O-palmitoyltransferase
   (R)-carnitine + (5Z,8Z,11Z,14Z,17Z)-icosapentaenoyl-CoA(4-) -> coenzyme A(4-) + Timnodonyl carnitine  (cytoplasm)
   Genes: HGNC:18540 or HGNC:2328 or HGNC:2329

20. transport into the mitochondria (carnitine)
   Timnodonyl carnitine [cytoplasm] -> Timnodonyl carnitine [mitochondrion]
   Genes: HGNC:1421

21. carnitine transferase
   coenzyme A(4-) + Timnodonyl carnitine -> (R)-carnitine + (5Z,8Z,11Z,14Z,17Z)-icosapentaenoyl-CoA(4-)  (mitochondrion)
   Genes: HGNC:2330